Alanine and aspartate metabolism in Serratia rubidaea NBRC 103169
Subsystem of AGORA2 Serratia rubidaea NBRC 103169, a genome-scale metabolic model of Serratia rubidaea NBRC 103169, version 2.01. It holds 11 reactions and 17 genes.

1. Alanine glyoxylate aminotransferase (irreversible), EC 2.6.1.44
   L-alanine + glyoxylate -> Glycine + Pyruvate  (cytosol)
   Genes: SR2_RS05470 and SR2_RS05470

2. Alanine Racemase, EC 5.1.1.1
   L-alanine <-> D-alanine  (cytosol)
   Genes: SR2_RS21870 or SR2_RS01470 or SR2_RS17355

3. D-alanine--D-alanine ligase (EC 6.3.2.4)
   2 D-alanine + ATP -> ADP + D-Alanyl-D-alanine + H+ + phosphate  (cytosol)

4. D-Amino acid dehydrogenase, EC 1.4.99.1
   D-alanine + FAD + H2O -> FADH2 + Ammonium + Pyruvate  (cytosol)
   Genes: SR2_RS01465

5. Argininosuccinate Lyase, EC 4.3.2.1
   N(omega)-(L-Arginino)succinate <-> L-arginine + Fumarate  (cytosol)
   Genes: SR2_RS20265

6. Argininosuccinate Synthase, EC 6.3.4.5
   L-aspartate + ATP + L-citrulline -> AMP + N(omega)-(L-Arginino)succinate + H+ + Diphosphate  (cytosol)
   Genes: SR2_RS20270

7. Asparagine Synthase (Glutamine-Hydrolysing), EC 6.3.5.4
   L-aspartate + ATP + L-glutamine + H2O -> AMP + L-asparagine + L-glutamate + H+ + Diphosphate  (cytosol)
   Genes: SR2_RS21115

8. L-Asparagine Amidohydrolase / Cyanoamino Acid Metabolism / Nitrogen Metabolism Ec:3.5.1.1 Ec:3.5.1.38
   L-asparagine + H2O -> L-aspartate + Ammonium  (cytosol)
   Genes: SR2_RS06015

9. asparagine synthetase, EC 6.3.1.1
   L-aspartate + ATP + Ammonium -> AMP + L-asparagine + H+ + Diphosphate  (cytosol)
   Genes: SR2_RS11590

10. L-aspartase, EC 4.3.1.1
   L-aspartate -> Fumarate + Ammonium  (cytosol)
   Genes: SR2_RS11740

11. Aspartate Transaminase, EC 2.6.1.1
   2-Oxoglutarate + L-aspartate <-> L-glutamate + Oxaloacetate  (cytosol)
   Genes: SR2_RS04355 or SR2_RS10980 or SR2_RS21440 or SR2_RS07600 or SR2_RS08265 or SR2_RS05900